One subsystem of Klebsiella_pneumoniae_subsp._pneumoniae_HS11286_Metacyc (JunGeng/Microbiota-D3), a genome-scale metabolic model of Klebsiella pneumoniae subsp. pneumoniae HS11286: 8 reactions and 12 genes.

reaction | equation | compartment | EC | gene rule | PMID
4-hydroxyphenylacetate 3-monooxygenase | (4-hydroxyphenyl)acetate + FADH2 + oxygen → 3,4-dihydroxyphenylacetate + FAD + H+ + H2O | system | 1.14.14.9 | KPHS_06260 [YP_005224926.1] | -
3,4-dihydroxyphenylacetate dioxygenase | 3,4-dihydroxyphenylacetate + oxygen → 2-hydroxy-5-carboxymethylmuconate semialdehyde + H+ | system | 1.13.11.15 | KPHS_06320 [YP_005224932.1] | -
2-hydroxy-5-carboxymethylmuconate semialdehyde dehydrogenase | 2-hydroxy-5-carboxymethylmuconate semialdehyde + NAD+ + H2O → 5-carboxymethyl-2-hydroxymuconate + NADH + 2 H+ | system | 1.2.1.60 | KPHS_06330 [YP_005224933.1] | -
5-carboxymethyl-2-hydroxymuconate isomerase | 5-carboxymethyl-2-hydroxymuconate → (3E,5R)-5-carboxy-2-oxohept-3-enedioate | system | 5.3.3.10 | KPHS_06310 [YP_005224931.1] | -
5-carboxymethyl-2-oxo-hex-3-ene-1,7-dioate decarboxylase | (3E,5R)-5-carboxy-2-oxohept-3-enedioate + H+ → CO2 + (4Z)-2-oxohept-4-enedioate | system | 4.1.1.68 | KPHS_06340 [YP_005224934.1] or KPHS_06350 [YP_005224935.1] or KPHS_33280 [YP_005227628.1] | -
2-hydroxyhepta-2,4-dienedioate hydratase | (4Z)-2-oxohept-4-enedioate + H2O → (4S)-4-hydroxy-2-oxoheptanedioate | system | 4.2.1.163 | KPHS_06300 [YP_005224930.1] | -
4-hydroxy-2-ketopimelate aldolase | (4S)-4-hydroxy-2-oxoheptanedioate → pyruvate + succinate semialdehyde | system | 4.1.2.52 | KPHS_06290 [YP_005224929.1] | -
NADP+-dependent succinate-semialdehyde dehydrogenase;succinate semialdehyde dehydrogenase;succinate-semialdehyde dehydrogenase (NADP+) | NADP+ + succinate semialdehyde + H2O → NADPH + 2 H+ + succinate | system | 1.2.1.79 | KPHS_06180 [YP_005224918.1] or KPHS_09820 [YP_005225282.1] or KPHS_18850 [YP_005226185.1] | -

Subsystem: 4-hydroxyphenylacetate degradation